Pathway: Propanoate metabolism - Nitratidesulfovibrio vulgaris RCH1
KEGG pathway dvg00640
Organism: Nitratidesulfovibrio vulgaris RCH1 (Prokaryotes > Bacteria > Thermodesulfobacteriota > Nitratidesulfovibrio)
Derived from the reference map by orthology, which does not show that the pathway is active here.
Class: Metabolism > Carbohydrate metabolism

Reactions
  Propanoyl-CoA <=> Propionyladenylate. Propionyladenylate + CoA <=> AMP + Propanoyl-CoA (R00926, EC 6.2.1.1). Catalysed by acetyl-CoA synthetase: Deval_0689, Deval_2095, Deval_2742.
  Propionyladenylate <=> Propanoate. ATP + Propanoate <=> Diphosphate + Propionyladenylate (R01354, EC 6.2.1.1). Catalysed by acetyl-CoA synthetase: Deval_0689, Deval_2095, Deval_2742.
  Propanoyl phosphate <=> Propanoyl-CoA. Propanoyl-CoA + Orthophosphate <=> Propanoyl phosphate + CoA (R00921, EC 2.3.1.8). Catalysed by phosphate acetyltransferase: Deval_2800.
  Enzyme N6-(dihydrolipoyl)lysine => Enzyme N6-(lipoyl)lysine. Enzyme N6-(dihydrolipoyl)lysine + NAD+ <=> Enzyme N6-(lipoyl)lysine + NADH + H+ (R07618, EC 1.8.1.4). Catalysed by dihydrolipoyl dehydrogenase: Deval_1864.
  Propanoate <=> Propanoyl phosphate. ATP + Propanoate <=> ADP + Propanoyl phosphate (R01353, EC 2.7.2.1). Catalysed by acetate kinase: Deval_2801.
  Acetyl-CoA => Malonyl-CoA. ATP + Acetyl-CoA + HCO3- <=> ADP + Orthophosphate + Malonyl-CoA (R00742, EC 6.4.1.2). Catalysed by acetyl-CoA carboxylase carboxyl transferase subunit alpha: Deval_2071.
  Succinate <=> Succinyl-CoA. ATP + Succinate + CoA <=> ADP + Orthophosphate + Succinyl-CoA (R00405, EC 6.2.1.5). Catalysed by succinyl-CoA synthetase alpha subunit: Deval_1986.
  2-Hydroxybutanoic acid <=> 2-Oxobutanoate. 2-Hydroxybutanoic acid + NAD+ <=> 2-Oxobutanoate + NADH + H+ (R01000, EC 1.1.1.27). Catalysed by L-lactate dehydrogenase: Deval_0552.
  Methylglyoxal => Hydroxyacetone. Methylglyoxal + NADPH + H+ <=> Hydroxyacetone + NADP+ (R02528, EC 1.1.1.-). Catalysed by NADP-dependent alcohol dehydrogenase: Deval_2052.
